Phosphonate and phosphinate metabolism in Rhodobacter sphaeroides (strain ATCC 17029 / ATH 2.4.9)
Subsystem of Path2Models BMID000000141445, a genome-scale metabolic model of Rhodobacter sphaeroides (strain ATCC 17029 / ATH 2.4.9). It holds 4 reactions and 4 genes.
The model assigns no subsystems; reactions are grouped by the KEGG pathway of their KEGG reaction, so a group may be only a fragment of its pathway. Arrows are two-way because the pipeline did not curate directions.

- H2O + hydrogen phosphonatoacetate(2-) <=> H(+) + acetate + phosphate in the intracellular. Phosphonoacetate phosphonohydrolase (EC 3.11.1.2), encoded by Rsph17029_3817.
- H(+) + CoA + N-acetyl demethylphosphinothricin <=> acetyl-CoA(4-) + demethyl-phosphinothricin in the intracellular. acetyl-CoA:demethylphosphinothricin N-acetyltransferase (EC 2.3.1.-), encoded by Rsph17029_2440.
- (2-aminoethyl)phosphonic acid zwitterion <=> 1-hydroxy-2-aminoethylphosphonic acid in the intracellular. R04249 (EC 1.1.99.-), encoded by Rsph17029_4024.
- kegg_C20440 + H2O <=> alpha-D-ribose 1,5-bisphosphate in the intracellular. alpha-D-Ribose 1,2-cyclic phosphate 5-phosphate + H2O <=> D-Ribose 1,5-bisphosphate (EC 3.1.4.55), encoded by Rsph17029_2330.